Carbon fixation pathways in prokaryotes - Corynebacterium pseudotuberculosis C231
KEGG pathway cpq00720
Organism: Corynebacterium pseudotuberculosis C231 (Prokaryotes > Bacteria > Actinomycetota > Corynebacterium)
Derived from the reference map by orthology, which does not show that the pathway is active here.
Class: Metabolism > Energy metabolism

Phosphate acetyltransferase-acetate kinase pathway, acetyl-CoA => acetate (module M00579, complete in this genome)
Step 1: Acetyl-CoA <=> Acetyl phosphate. Acetyl-CoA + Orthophosphate <=> CoA + Acetyl phosphate (R00230, EC 2.3.1.8). Catalysed by phosphate acetyltransferase: CPC231_09275.
Step 2: Acetyl phosphate <=> Acetate. ATP + Acetate <=> ADP + Acetyl phosphate (R00315, EC 2.7.2.1). Catalysed by acetate kinase: CPC231_09270.

Reductive citrate cycle (Arnon-Buchanan cycle) (module M00173, partly present)
Step 1: Acetyl-CoA => Pyruvate. Reaction R01196 or R10866. No gene is listed for this step.
Step 2: Pyruvate => Phosphoenolpyruvate. Reaction R00199 or R00206. No gene is listed for this step.
Step 3: Phosphoenolpyruvate => Oxaloacetate. Orthophosphate + Oxaloacetate <=> H2O + Phosphoenolpyruvate + CO2 (R00345, EC 4.1.1.31). Catalysed by phosphoenolpyruvate carboxylase: CPC231_05575.
  Alternative to steps 2-3: Pyruvate => Oxaloacetate. ATP + Pyruvate + HCO3- <=> ADP + Orthophosphate + Oxaloacetate (R00344, EC 6.4.1.1). Catalysed by pyruvate carboxylase: CPC231_02405.
Step 4: Oxaloacetate => (S)-Malate. (S)-Malate + NAD+ <=> Oxaloacetate + NADH + H+ (R00342, EC 1.1.1.37). Catalysed by malate dehydrogenase: CPC231_08030.
Step 5: (S)-Malate <=> Fumarate. (S)-Malate <=> Fumarate + H2O (R01082, EC 4.2.1.2). Catalysed by fumarate hydratase, class II: CPC231_03705.
Step 6: Fumarate <=> Succinate. Quinone + Succinate <=> Hydroquinone + Fumarate (R02164, EC 1.3.5.1). Catalysed by succinate dehydrogenase flavoprotein subunit: sdhA (CPC231_01250); succinate dehydrogenase iron-sulfur subunit: CPC231_01255; succinate dehydrogenase cytochrome b subunit: CPC231_01245.
Step 7: Succinate => Succinyl-CoA. Reaction R00405. No gene is listed for this step.
Step 8: Succinyl-CoA => 2-Oxoglutarate. Reaction R01197. No gene is listed for this step.
Step 9: 2-Oxoglutarate => Isocitrate. Isocitrate + NADP+ <=> 2-Oxoglutarate + CO2 + NADPH + H+ (R00267, EC 1.1.1.42). Catalysed by isocitrate dehydrogenase: CPC231_02320.
Step 10: Isocitrate => cis-Aconitate. Isocitrate <=> cis-Aconitate + H2O (R01900, EC 4.2.1.3). Catalysed by aconitate hydratase: acnA (CPC231_05440).
Step 11: cis-Aconitate => Citrate. Citrate <=> cis-Aconitate + H2O (R01325, EC 4.2.1.3). Catalysed by aconitate hydratase: acnA.
Step 12: Citrate => (3S)-Citryl-CoA. Reaction R01322. No gene is listed for this step.
Step 13: (3S)-Citryl-CoA => Oxaloacetate + Acetyl-CoA. Reaction R00354. No gene is listed for this step.

Further reactions
  (S)-Methylmalonyl-CoA => (R)-Methylmalonyl-CoA. (R)-Methylmalonyl-CoA <=> (S)-Methylmalonyl-CoA (R02765, EC 5.1.99.1). Catalysed by methylmalonyl-CoA/ethylmalonyl-CoA epimerase: mce (CPC231_04295).
  (R)-Methylmalonyl-CoA <=> Succinyl-CoA (R00833, EC 5.4.99.2). Catalysed by methylmalonyl-CoA mutase: scpA (CPC231_05385), CPC231_05390.
  Formate + Tetrahydrofolate => 10-Formyltetrahydrofolate. Tetrahydrofolate + Formate + ATP <=> ADP + Orthophosphate + 10-Formyltetrahydrofolate (R00943, EC 6.3.4.3). Catalysed by formate--tetrahydrofolate ligase: CPC231_05260.
  10-Formyltetrahydrofolate => 5,10-Methenyltetrahydrofolate. 5,10-Methenyltetrahydrofolate + H2O <=> 10-Formyltetrahydrofolate + H+ (R01655, EC 3.5.4.9). Catalysed by methylenetetrahydrofolate dehydrogenase (NADP+) / methenyltetrahydrofolate cyclohydrolase: CPC231_02265.
  5,10-Methenyltetrahydrofolate => 5,10-Methylenetetrahydrofolate. 5,10-Methylenetetrahydrofolate + NADP+ <=> 5,10-Methenyltetrahydrofolate + NADPH (R01220, EC 1.5.1.5). Catalysed by methylenetetrahydrofolate dehydrogenase (NADP+) / methenyltetrahydrofolate cyclohydrolase: CPC231_02265.
  5,10-Methylenetetrahydrofolate => 5-Methyltetrahydrofolate. 5-Methyltetrahydrofolate + NAD+ <=> 5,10-Methylenetetrahydrofolate + NADH + H+ (R07168, EC 1.5.1.54). Catalysed by methylenetetrahydrofolate reductase (NADH): CPC231_07100.

Modules complete in this genome
  Phosphate acetyltransferase-acetate kinase pathway, acetyl-CoA => acetate (M00579)
